Taurine and hypotaurine metabolism in Salmonella heidelberg (strain SL476)
Subsystem of Path2Models BMID000000141208, a genome-scale metabolic model of Salmonella heidelberg (strain SL476). It holds 5 reactions and 15 genes.
The model assigns no subsystems; reactions are grouped by the KEGG pathway of their KEGG reaction, so a group may be only a fragment of its pathway. Arrows are two-way because the pipeline did not curate directions.

1. L-glutamate:NAD+ oxidoreductase (deaminating) (MNXR32818_i), EC 1.4.1.2, 1.4.1.3, 1.4.1.4
   H2O + NAD(+) + L-glutamate <-> H(+) + NADH(2-) + NH4(+) + 2-oxoglutarate  (intracellular)
   Genes: SeHA_C1992 or SeHA_C1426 or SeHA_C1096 or SeHA_C3629 or MetaCyc_GH9O_2041_MONOMER

2. L-Alanine:NAD+ oxidoreductase (deaminating) (MNXR621_i), EC 1.4.1.1
   H2O + L-alanine zwitterion + NAD(+) <-> H(+) + NADH(2-) + NH4(+) + pyruvate  (intracellular)
   Genes: SeHA_C2571

3. acetyl-CoA:phosphate acetyltransferase (MNXR4502_i), EC 2.3.1.8
   CoA + acetyl phosphate(2-) <-> acetyl-CoA(4-) + phosphate  (intracellular)
   Genes: SeHA_C2579 or SeHA_C2726 or MetaCyc_GH9O_484_MONOMER or MetaCyc_GH9O_634_MONOMER

4. (5-L-glutamyl)-peptide:taurine 5-glutamyltransferase (MNXR59275_i), EC 2.3.2.2
   taurine + (5-L-Glutamyl)-peptide <-> a peptide + 5-Glutamyl-taurine  (intracellular)
   Genes: SeHA_C3863

5. ATP:acetate phosphotransferase (MNXR390_i), EC 2.7.2.1, 2.7.2.15
   acetyl phosphate(2-) + ADP <-> acetate + ATP  (intracellular)
   Genes: SeHA_C2280 or SeHA_C2578 or MetaCyc_GH9O_635_MONOMER or MetaCyc_GH9O_4035_MONOMER